One subsystem of Shewanella_SEED_model (Waschina/gapseqEval), a genome-scale metabolic model of an organism or community that the file does not name: 7 reactions and 5 genes.
The model file names no subsystems; reactions are grouped by the subsystem or pathway that their identifiers have in BiGG, VMH, KEGG or MetaCyc, so a group may be only a fragment of its pathway.

- 2-Oxo-6-aminocaproate -> H2O + H+ + delta1-Piperideine-2-carboxylate in the cytosol_0. 6-Amino-2-oxohexanoate cyclation, encoded by unknown gene.
- S-Adenosyl-L-methionine + Protein lysine <-> S-Adenosyl-homocysteine + H+ + Protein N6-methyl-L-lysine in the cytosol_0. rxn06515 (EC 2.1.1.43, 2.1.1.59, 2.1.1.60), encoded by 6666666.524381.peg.2349.
- S-Adenosyl-L-methionine + Protein N6,N6-dimethyl-L-lysine <-> S-Adenosyl-homocysteine + Protein N6,N6,N6-trimethyl-L-lysine in the cytosol_0. S-Adenosyl-L-methionine:cytochrome-c-L-lysine N6-methyltransferase (EC 2.1.1.43, 2.1.1.59, 2.1.1.60), encoded by 6666666.524381.peg.2349.
- S-Adenosyl-L-methionine + Protein N6-methyl-L-lysine <-> S-Adenosyl-homocysteine + H+ + Protein N6,N6-dimethyl-L-lysine in the cytosol_0. S-Adenosyl-L-methionine:cytochrome-c-L-lysine N6-methyltransferase (EC 2.1.1.43, 2.1.1.59, 2.1.1.60), encoded by 6666666.524381.peg.2349.
- H2O + NADP + Lysopine <-> NADPH + Pyruvate + L-Lysine + H+ in the cytosol_0. N2 D 1 carboxylethyl L lysine NADP plus oxidoreductase L lysine forming (EC 1.5.1.16), encoded by 6666666.524381.peg.3287.
- L-Lysine <-> D-Lysine in the cytosol_0. lysine racemase (EC 5.1.1.5, 5.1.1.9), encoded by 6666666.524381.peg.3024 or 6666666.524381.peg.20.
- D-Lysine <-> 2,5-Diaminohexanoate in the cytosol_0. D-2,6-Diaminohexanoic acid 5,6-aminomutase (EC 5.4.3.4), encoded by 6666666.524381.peg.1268.

Subsystem: Lysine degradation